Atrazine degradation - Paenibacillus sp. PK1-4R
KEGG pathway papk00791
Organism: Paenibacillus sp. PK1-4R
Derived from the reference map by orthology, which does not show that the pathway is active here.
Only part of this genome's gene assignments is listed here.
Class: Metabolism > Xenobiotics biodegradation and metabolism

## Reactions
- Urea => CO2. Urea + H2O <=> CO2 + 2 Ammonia (R00131, EC 3.5.1.5). Catalysed by urease subunit alpha: ureC (QNO02_06895).
- Urea => HCO3-. Urea + 2 H2O <=> HCO3- + 2 Ammonia (R13420, EC 3.5.1.5). Catalysed by urease subunit alpha: ureC.
